Gut microbiome atlas model msp_0429: Glutathione metabolism
Organism: Alistipes timonensis (metagenomic species pangenome msp_0429)
6 reactions.
The model file names no subsystems; reactions are grouped by the subsystem or pathway that their identifiers have in BiGG, VMH, KEGG or MetaCyc, so a group may be only a fragment of its pathway.

- NADPH + H+ + Oxidized glutathione => NADP + 2 GSH in the cytosol. glutathione:NADP+ oxidoreductase (EC 1.6.4.2, 1.8.1.7), no gene assigned.
- H2O + GSH <=> L-Glutamate + Cys-Gly in the cytosol. glutathione hydralase (periplasmic) (EC 2.3.2.2, 3.4.11.4), no gene assigned.
- H2O + Cys-Gly <=> Glycine + L-Cysteine in the cytosol. membrane alanyl aminopeptidase (EC 3.4.11.2, 3.4.11.1, 3.4.11.23, 3.4.13.3), no gene assigned.
- Acetyl-CoA + R-S-Alanine => CoA + Mercapturic acid in the cytosol. Acetyl-CoA:S-substituted L-cysteine N-acetyltransferase (EC 2.3.1.80), no gene assigned.
- H2O + 2'-Deoxyribonucleoside diphosphate + Tryparedoxin disulfide => 2 H+ + Ribonucleoside diphosphate + Tryparedoxin in the cytosol. 2'-deoxyribonucleoside-diphosphate:tryparedoxin-disulfide (EC 1.17.4.1), no gene assigned.
- TSH + Ribonucleoside diphosphate => H2O + TSST + 2'-Deoxyribonucleoside diphosphate in the cytosol. 2'-deoxyribonucleoside-diphosphate:trypanothione-disulfide (EC 1.17.4.1), no gene assigned.